Nicotinate and nicotinamide metabolism in [Eubacterium] sp. CAG:248 (metagenomic species pangenome msp_0161)
Subsystem of Gut microbiome atlas model msp_0161, a genome-scale metabolic model of [Eubacterium] sp. CAG:248 (metagenomic species pangenome msp_0161). It holds 24 reactions.
The model file names no subsystems; reactions are grouped by the subsystem or pathway that their identifiers have in BiGG, VMH, KEGG or MetaCyc, so a group may be only a fragment of its pathway.

- H2O + NAD => AMP + Nicotinamide ribonucleotide in the cytosol. NAD+ phosphohydrolase (EC 3.6.1.22, 3.6.1.9), no gene assigned.
- ATP + Nicotinamide ribonucleotide <=> NAD + PPi in the cytosol. ATP:nicotinamide-nucleotide adenylyltransferase (EC 2.7.7.1, 2.7.7.18), no gene assigned.
- H2O + Nicotinamide ribonucleotide => NH3 + Nicotinate ribonucleotide in the cytosol. Nicotinamide-D-ribonucleotide amidohydrolase (EC 3.5.1.42), no gene assigned.
- PPi + Nicotinate ribonucleotide <=> H+ + PRPP + Niacin in the cytosol. Nicotinate D-ribonucleotide:pyrophosphate phosphoribosyltransferase (EC 2.4.2.11), no gene assigned.
- CO2 + PPi + Nicotinate ribonucleotide <=> 2 H+ + PRPP + Quinolinate in the cytosol. Nicotinate-nucleotide:pyrophosphate phosphoribosyltransferase (EC 2.4.2.19), no gene assigned.
- Phosphate + Nicotinate D-ribonucleoside <=> Niacin + Ribose 1-phosphate in the cytosol. Nicotinate D-ribonucleoside:orthophosphate ribosyltransferase (EC 2.4.2.1), no gene assigned.
- Phosphate + N-Ribosylnicotinamide <=> Nicotinamide + Ribose 1-phosphate in the cytosol. N-Ribosylnicotinamide:orthophosphate ribosyltransferase (EC 2.4.2.1), no gene assigned.
- ATP + Nicotinate ribonucleotide <=> PPi + Deamido-NAD in the cytosol. ATP:nicotinamide-nucleotide adenylyltransferase (EC 2.7.7.1, 2.7.7.18), no gene assigned.
- ATP + NH3 + Deamido-NAD => NAD + PPi + AMP in the cytosol. Deamino-NAD+:ammonia ligase (AMP-forming) (EC 6.3.1.5), no gene assigned.
- H2O + ATP + L-Glutamine + Deamido-NAD => NAD + PPi + AMP + L-Glutamate in the cytosol. Deamido-NAD+:L-glutamine amido-ligase (AMP-forming) (EC 6.3.5.1), no gene assigned.
- H2O + Deamido-NAD => AMP + Nicotinate ribonucleotide in the cytosol. Deamino-NAD+ nucleotidohydrolase (EC 3.6.1.9, 3.6.1.22), no gene assigned.
- H2O + Nicotinate ribonucleotide => Phosphate + H+ + Nicotinate D-ribonucleoside in the cytosol. Nicotinate D-ribonucleotide phosphohydrolase (EC 3.1.3.5), no gene assigned.
- H2O + Nicotinamide ribonucleotide => Phosphate + H+ + N-Ribosylnicotinamide in the cytosol. Nicotinamide ribonucleotide phosphohydrolase (EC 3.1.3.5), no gene assigned.
- ATP + NAD => NADP + ADP in the cytosol. ATP:NAD+ 2'-phosphotransferase (EC 2.7.1.23), no gene assigned.
- O2 + L-Aspartate => H2O2 + H+ + Iminoaspartate in the cytosol. L-aspartate oxidase (EC 1.4.3.16), no gene assigned.
- Glycerone-phosphate + Iminoaspartate => 2 H2O + Phosphate + H+ + Quinolinate in the cytosol. quinolinate synthase (EC 2.5.1.72), no gene assigned.
- 2,3-Dimethylmalate => Pyruvate + Propionate in the cytosol. 2,3-Dimethylmalate pyruvate-lyase (EC 4.1.3.32), no gene assigned.
- NADPH + H+ + 6-Hydroxynicotinate => H2O + NADP + Niacin in the cytosol. nicotinate:NADP+ 6-oxidoreductase (hydroxylating) (EC 1.17.1.5), no gene assigned.
- 2,3-Dimethylmalate <=> H2O + Dimethylmaleic acid in the cytosol. 2,3-Dimethylmalate hydro-lyase (EC 4.2.1.85), no gene assigned.
- H2O + Maleamate => NH3 + Maleate in the cytosol. Pyrazinamidase (EC 3.5.1.-), no gene assigned.
- NADP + L-Aspartate => NADPH + 2 H+ + Iminoaspartate in the cytosol. L-aspartate:NADP+ oxidoreductase (deaminating) (EC 1.4.1.21), no gene assigned.
- NAD + L-Aspartate => NADH + 2 H+ + Iminoaspartate in the cytosol. L-aspartate:NAD+ oxidoreductase (deaminating) (EC 1.4.1.21), no gene assigned.
- H2O + O2 + 1-Methylnicotinamide => H2O2 + H+ + 1-Methyl-4-pyridone-3-carboximide in the cytosol. Aldehyde:oxygen oxidoreductase (EC 1.2.3.1), no gene assigned.
- H2O + O2 + 1-Methylnicotinamide => H2O2 + H+ + N'-Methyl-2-pyridone-5-carboxamide in the cytosol. Aldehyde:oxygen oxidoreductase (EC 1.2.3.1), no gene assigned.